# Cardiolipin Biosynthesis CL(i-16:0/17:0/i-20:0/23:0) (SMP0237986, PW239733)

Organism: Homo sapiens
Category: Metabolite Pathway / Metabolic

## Description
Cardiolipin (CL) is an important component of the inner mitochondrial membrane where it constitutes about 20% of the total lipid composition. It is essential for the optimal function of numerous enzymes that are involved in mitochondrial energy metabolism (Wikipedia). Cardiolipin biosynthesis occurs mainly in the mitochondria, but there also exists an alternative synthesis route for CDP-diacylglycerol that takes place in the endoplasmic reticulum. This second route may supplement this pathway. All membrane-localized enzymes are coloured dark green in the image. First, dihydroxyacetone phosphate (or glycerone phosphate) from glycolysis is used by the cytosolic enzyme glycerol-3-phosphate dehydrogenase [NAD(+)] to synthesize sn-glycerol 3-phosphate. Second, the mitochondrial outer membrane enzyme glycerol-3-phosphate acyltransferase esterifies an acyl-group to the sn-1 position of sn-glycerol 3-phosphate to form 1-acyl-sn-glycerol 3-phosphate (lysophosphatidic acid or LPA). Third, the enzyme 1-acyl-sn-glycerol-3-phosphate acyltransferase converts LPA into phosphatidic acid (PA or 1,2-diacyl-sn-glycerol 3-phosphate) by esterifying an acyl-group to the sn-2 position of the glycerol backbone. PA is then transferred to the inner mitochondrial membrane to continue cardiolipin synthesis. Fourth, magnesium-dependent phosphatidate cytidylyltransferase catalyzes the conversion of PA into CDP-diacylglycerol. Fifth, CDP-diacylglycerol--glycerol-3-phosphate 3-phosphatidyltransferase synthesizes phosphatidylglycerophosphate (PGP). Sixth, phosphatidylglycerophosphatase and protein-tyrosine phosphatase dephosphorylates PGP to form phosphatidylglycerol (PG). Last, cardiolipin synthase catalyzes the synthesis of cardiolipin by transferring a phosphatidyl group from a second CDP-diacylglycerol to PG. It requires a divalent metal cation cofactor.

## Reactions among these elements
1. Dihydroxyacetone phosphate + NADH => Glycerol 3-phosphate + NAD; enzyme: Glycerol-3-phosphate dehydrogenase [NAD(+)], cytoplasmic (GPD1)

## Proteins
Glycerol-3-phosphate dehydrogenase [NAD(+)], cytoplasmic (GPD1, P21695); 1-Acyl-sn-glycerol-3-phosphate acyltransferase epsilon (AGPAT5, Q9NUQ2); Phosphatidate cytidylyltransferase 2 (CDS2, O95674); CDP-diacylglycerol--glycerol-3-phosphate 3-phosphatidyltransferase, mitochondrial (PGS1, Q32NB8); Phosphatidylglycerophosphatase and protein-tyrosine phosphatase 1 (PTPMT1, Q8WUK0); Cardiolipin synthase (CRLS1, Q9UJA2); Glycerol-3-phosphate acyltransferase

## Genes in the diagram
GPAM

## Metabolites
Cytidine monophosphate; Cytidine triphosphate; Dihydroxyacetone phosphate; Glycerol 3-phosphate; Heptadecanoyl-CoA; Isohexadecanoyl-CoA; NAD; NADH; PG(16:0/16:0)

## References
PMID 16678169, PMID 21173190, PMID 22409430, PMID 18238778, PMID 16460752, PMID 24549054, PMID 7772607, PMID 14702039, PMID 17974005